Path2Models BMID000000142616: Valine, leucine and isoleucine degradation
Organism: Saccharothrix espanaensis (strain ATCC 51144 / DSM 44229 / JCM 9112 / NBRC 15066 / NRRL 15764)
23 reactions and 38 genes.
The model assigns no subsystems; reactions are grouped by the KEGG pathway of their KEGG reaction, so a group may be only a fragment of its pathway. Arrows are two-way because the pipeline did not curate directions.

1. Acetyl-CoA:acetyl-CoA C-acetyltransferase, EC 2.3.1.16, 2.3.1.9
   CoA + acetoacetyl-CoA(4-) ⇌ 2 acetyl-CoA(4-)  (intracellular)
   Genes: BN6_07730 or BN6_67940 or BN6_73090 or BN6_83710

2. (S)-3-hydroxy-3-methylglutaryl-CoA acetoacetate-lyase (acetyl-CoA-forming), EC 4.1.3.4
   acetoacetate + acetyl-CoA(4-) ⇌ (3S)-3-hydroxy-3-methylglutaryl-CoA(5-)  (intracellular)
   Genes: BN6_76680

3. (S)-3-Hydroxy-3-methylglutaryl-CoA hydro-lyase (trans-3-methylglutaconyl-CoA-forming), EC 4.2.1.18
   H2O + 3-methylglutaconyl-CoA ⇌ (3S)-3-hydroxy-3-methylglutaryl-CoA(5-)  (intracellular)
   Genes: BN6_14720

4. 3-Methylcrotonoyl-CoA:carbon-dioxide ligase (ADP-forming), EC 6.4.1.4
   H(+) + ADP + phosphate + 3-methylglutaconyl-CoA ⇌ ATP + 3-methylbut-2-enoyl-CoA + bicarbonate  (intracellular)
   Genes: BN6_74960

5. Propanoyl-CoA:carbon-dioxide ligase (ADP-forming), EC 6.4.1.3
   H(+) + (S)-methylmalonyl-CoA(5-) + ADP + phosphate ⇌ ATP + bicarbonate + propionyl-CoA(4-)  (intracellular)
   Genes: BN6_24970 or BN6_76710

6. (S)-Methylmalonate semialdehyde:NAD+ oxidoreductase (CoA-propanoylating), EC 1.2.1.27
   CoA + NAD(+) + (S)-methylmalonate semialdehyde ⇌ NADH(2-) + CO(2) + propionyl-CoA(4-)  (intracellular)
   Genes: BN6_10840 or BN6_30480 or BN6_46790

7. R07603, EC 1.2.4.4
   2 H(+) + (S)-3-methyl-2-oxovalerate + Thiamine diphosphate ⇌ CO(2) + 2-Methyl-1-hydroxybutyl-TPP  (intracellular)
   Genes: BN6_15630 or BN6_15990 or BN6_73620 or BN6_76870

8. R07604, EC 1.2.4.4
   H(+) + [Dihydrolipoyllysine-residue (2-methylpropanoyl)transferase] S-(2-methylbutanoyl)dihydrolipoyllysine + Thiamine diphosphate ⇌ 2-Methyl-1-hydroxybutyl-TPP + Enzyme N6-(lipoyl)lysine  (intracellular)
   Genes: BN6_15630 or BN6_15990 or BN6_73620 or BN6_76870

9. enzyme N6-(dihydrolipoyl)lysine:NAD+ oxidoreductase, EC 1.8.1.4
   H(+) + NADH(2-) + Enzyme N6-(lipoyl)lysine ⇌ dihydrolipoylprotein + NAD(+)  (intracellular)
   Genes: BN6_15630 or BN6_15990 or BN6_73620 or BN6_76870 or BN6_15980 or BN6_80160 or BN6_80170 or BN6_15830 or BN6_39150 or BN6_39160 or BN6_60560 or BN6_60570 or BN6_60580 or BN6_83800 or BN6_83810 or BN6_83820

10. (S)-2-methylbutanoyl-CoA:enzyme N6-(dihydrolipoyl)lysine S-(2-methylbutanoyl)transferase, EC 2.3.1.168
   dihydrolipoylprotein + 2-methylbutanoyl-CoA ⇌ CoA + [Dihydrolipoyllysine-residue (2-methylpropanoyl)transferase] S-(2-methylbutanoyl)dihydrolipoyllysine  (intracellular)
   Genes: BN6_15630 or BN6_15990 or BN6_73620 or BN6_76870

11. 3-Hydroxy-2-methylpropanoate:NAD+ oxidoreductase, EC 1.1.1.31, 1.1.1.35
   3-hydroxy-2-isobutyrate + NAD(+) ⇌ H(+) + NADH(2-) + (S)-methylmalonate semialdehyde  (intracellular)
   Genes: BN6_67950

12. (2S,3S)-3-hydroxy-2-methylbutanoyl-CoA:NAD+ oxidoreductase, EC 1.1.1.178, 1.1.1.35
   H(+) + NADH(2-) + 2-methylacetoacetyl-CoA(4-) ⇌ (2S,3S)-3-hydroxy-2-methylbutanoyl-CoA(4-) + NAD(+)  (intracellular)
   Genes: BN6_67950

13. (2S,3S)-3-Hydroxy-2-methylbutanoyl-CoA hydro-liase, EC 4.2.1.17
   H2O + 2-methylbut-2-enoyl-CoA ⇌ (2S,3S)-3-hydroxy-2-methylbutanoyl-CoA(4-)  (intracellular)
   Genes: BN6_28210 or BN6_67950 or BN6_72690 or BN6_74880 or BN6_80150

14. L-leucine:NAD+ oxidoreductase (deaminating), EC 1.4.1.9
   H(+) + NADH(2-) + NH4(+) + 4-methyl-2-oxopentanoate ⇌ L-leucine zwitterion + H2O + NAD(+)  (intracellular)
   Genes: BN6_16030

15. L-Leucine:2-oxoglutarate aminotransferase, EC 2.6.1.42, 2.6.1.6, 2.6.1.67
   4-methyl-2-oxopentanoate + L-glutamate ⇌ L-leucine zwitterion + 2-oxoglutarate  (intracellular)
   Genes: BN6_16030

16. L-Valine:2-oxoglutarate aminotransferase, EC 2.6.1.42, 2.6.1.6
   3-methyl-2-oxobutanoate + L-glutamate ⇌ L-valine zwitterion + 2-oxoglutarate  (intracellular)
   Genes: BN6_16030

17. L-Isoleucine:2-oxoglutarate aminotransferase, EC 2.6.1.42, 2.6.1.67
   2-oxoglutarate + L-isoleucine zwitterion ⇌ (S)-3-methyl-2-oxovalerate + L-glutamate  (intracellular)
   Genes: BN6_16030

18. L-Isoleucine:oxygen oxidoreductase (deaminating), EC 1.4.3.2
   H2O + L-isoleucine zwitterion + dioxygen ⇌ NH4(+) + hydrogen peroxide + (S)-3-methyl-2-oxovalerate  (intracellular)
   Genes: BN6_16030

19. L-Valine:NAD+ oxidoreductase(deaminating), EC 1.4.1.23, 1.4.1.9
   H(+) + NADH(2-) + NH4(+) + 3-methyl-2-oxobutanoate ⇌ L-valine zwitterion + H2O + NAD(+)  (intracellular)
   Genes: BN6_16030

20. 3-Hydroxyisopentyl-CoA hydro-lyase, EC 4.2.1.17
   H2O + 3-methylbut-2-enoyl-CoA ⇌ 3-hydroxyisovaleryl-CoA  (intracellular)
   Genes: BN6_28210 or BN6_67950 or BN6_72690 or BN6_74880 or BN6_80150

21. (R)-Methylmalonyl-CoA CoA-carbonylmutase, EC 5.4.99.2
   succinyl-CoA(5-) ⇌ (R)-methylmalonyl-CoA(5-)  (intracellular)
   Genes: BN6_32830 or BN6_76960 or BN6_76970

22. Methylmalonyl-CoA epimerase, EC 5.1.99.1
   (R)-methylmalonyl-CoA(5-) ⇌ (S)-methylmalonyl-CoA(5-)  (intracellular)
   Genes: BN6_73100

23. (S)-3-Hydroxyisobutyryl-CoA hydro-lyase, EC 4.2.1.17
   H2O + methacrylyl-CoA ⇌ (S)-3-hydroxyisobutyryl-CoA  (intracellular)
   Genes: BN6_28210 or BN6_67950 or BN6_72690 or BN6_74880 or BN6_80150